Purine synthesis in Vibrio fluvialis I21563
Subsystem of AGORA 1.03 Vibrio fluvialis I21563, a genome-scale metabolic model of Vibrio fluvialis I21563. It holds 13 reactions and 14 genes.

- N6-(1,2-Dicarboxyethyl)-AMP <-> AMP + Fumarate in the cytosol. adenylsuccinate lyase (EC 4.3.2.2), encoded by ((g.210315.CDS.535)) or ((g.210315.CDS.535)).
- (S)-2-[5-Amino-1-(5-phospho-D-ribosyl)imidazole-4-carboxamido]succinate <-> 5-Amino-1-(5-Phospho-D-ribosyl)imidazole-4-carboxamide + Fumarate in the cytosol. adenylosuccinate lyase (EC 4.3.2.2), encoded by ((g.210315.CDS.535)) or ((g.210315.CDS.535)).
- 10-Formyltetrahydrofolate + 5-Amino-1-(5-Phospho-D-ribosyl)imidazole-4-carboxamide <-> 5-Formamido-1-(5-phospho-D-ribosyl)imidazole-4-carboxamide + 5,6,7,8-Tetrahydrofolate in the cytosol. Phosphoribosylaminoimidazolecarboxamide Formyltransferase (EC 2.1.2.3), encoded by (g.210315.CDS.2266) and (g.210315.CDS.2266).
- Water + IMP <-> 5-Formamido-1-(5-phospho-D-ribosyl)imidazole-4-carboxamide in the cytosol. IMP Cyclohydrolase (EC 2.1.2.3, 3.5.4.10), encoded by (g.210315.CDS.2266) and (g.210315.CDS.2266).
- L-glutamine + Water + 5-Phospho-alpha-D-ribose 1-diphosphate -> L-glutamate(1-) + Diphosphate + 5-Phospho-beta-D-ribosylamine in the cytosol. Glutamine Phosphoribosyldiphosphate Amidotransferase (EC 2.4.2.14), encoded by ((g.210315.CDS.2231)) or ((g.210315.CDS.1996)).
- ATP + Glycine + 5-Phospho-beta-D-ribosylamine -> ADP + N1-(5-Phospho-D-ribosyl)glycinamide + proton + hydrogenphosphate in the cytosol. phosphoribosylglycinamide synthetase, encoded by g.210315.CDS.2478.
- 10-Formyltetrahydrofolate + N1-(5-Phospho-D-ribosyl)glycinamide -> N2-Formyl-N1-(5-phospho-D-ribosyl)glycinamide + proton + 5,6,7,8-Tetrahydrofolate in the cytosol. phosphoribosylglycinamide formyltransferase, irreversible, encoded by ((g.210315.CDS.2073)) or ((g.210315.CDS.2073)).
- ATP + N2-Formyl-N1-(5-phospho-D-ribosyl)glycinamide + L-glutamine + Water -> ADP + 2-(Formamido)-N1-(5-phospho-D-ribosyl)acetamidine + L-glutamate(1-) + proton + hydrogenphosphate in the cytosol. Phosphoribosylformylglycinamidine Synthase (EC 6.3.5.3), encoded by (g.210315.CDS.2422) and (g.210315.CDS.2422).
- ATP + 2-(Formamido)-N1-(5-phospho-D-ribosyl)acetamidine -> ADP + 5-amino-1-(5-phospho-D-ribosyl)imidazole + 2 proton + hydrogenphosphate in the cytosol. phosphoribosylaminoimidazole synthase (EC 6.3.3.1), encoded by ((g.210315.CDS.1931)) or ((g.210315.CDS.1931)).
- 5-amino-1-(5-phospho-D-ribosyl)imidazole + ATP + Bicarbonate -> 5-amino-1-(5-phospho-D-ribosyl)imidazole-4-carboxylate + ADP + proton + hydrogenphosphate in the cytosol. Phosphoribosylaminoimidazole carboxylase, encoded by (g.210315.CDS.975) and (g.210315.CDS.1063).
- 5-amino-1-(5-phospho-D-ribosyl)imidazole-4-carboxylate + L-aspartate(1-) + ATP -> (S)-2-[5-Amino-1-(5-phospho-D-ribosyl)imidazole-4-carboxamido]succinate + ADP + proton + hydrogenphosphate in the cytosol. phosphoribosylaminoimidazolesuccinocarboxamide synthase (EC 6.3.2.6), encoded by ((g.210315.CDS.2110)) or ((g.210315.CDS.1931)).
- ATP + Formate + N1-(5-Phospho-D-ribosyl)glycinamide -> ADP + N2-Formyl-N1-(5-phospho-D-ribosyl)glycinamide + proton + hydrogenphosphate in the cytosol. GAR transformylase-T (EC 2.1.2, 2.1.2.-), encoded by g.210315.CDS.3763.
- ATP + Inosine -> ADP + proton + IMP in the cytosol. Insosine Kinase (EC 2.7.1.73), encoded by g.210315.CDS.962 or g.210315.CDS.773.

Genes: g.210315.CDS.535, g.210315.CDS.2266, g.210315.CDS.975, g.210315.CDS.1063, g.210315.CDS.2073, g.210315.CDS.3763, g.210315.CDS.2231, g.210315.CDS.1996, g.210315.CDS.962, g.210315.CDS.773, g.210315.CDS.2478, g.210315.CDS.1931, g.210315.CDS.2110, g.210315.CDS.2422